One subsystem of 43771.9 (emmamglass/PATHGENN), a genome-scale metabolic model of Corynebacterium urealyticum: 40 reactions.
The model file names no subsystems; reactions are grouped by the subsystem or pathway that their identifiers have in BiGG, VMH, KEGG or MetaCyc, so a group may be only a fragment of its pathway.

1. ATP phosphohydrolase (polar-amino-acid-importing), EC 3.6.3.21
   H2O [extracellular] + L-Tyrosine [extracellular] + ATP [cytosol] => ADP [cytosol] + Phosphate [cytosol] + H+ [cytosol] + L-Tyrosine [cytosol]

2. Cotransport of L-leucine and H+
   2 H+ [extracellular] + 2 L-Leucine [extracellular] <=> 2 H+ [cytosol] + 2 L-Leucine [cytosol]

3. Fructose-6-phosphate transport via phosphate antiport
   D-fructose-6-phosphate [extracellular] + 2 Phosphate [extracellular] <=> 2 Phosphate [cytosol] + D-fructose-6-phosphate [cytosol]

4. D-Fructose 6-phosphate transport via proton symport
   H+ [extracellular] + D-fructose-6-phosphate [extracellular] <=> H+ [cytosol] + D-fructose-6-phosphate [cytosol]

5. Trithionate Reductase
   Trithionate [extracellular] + Menaquinol 8 [extracellular] <=> Menaquinone 8 [cytosol] + Sulfite [cytosol] + H2S2O3 [cytosol]

6. Nicotinamide Transport
   Nicotinamide [extracellular] <=> Nicotinamide [cytosol]

7. Chloride/Proton Antiport
   2 Cl- [extracellular] + H+ [extracellular] <=> H+ [cytosol] + 2 Cl- [cytosol]

8. adenosine transport via diffusion (extracellular to periplasm)
   Adenosine [extracellular] <=> Adenosine [cytosol]

9. Biotin ABC transporter
   BIOT [extracellular] + H2O [extracellular] + ATP [cytosol] => ADP [cytosol] + Phosphate [cytosol] + H+ [cytosol] + BIOT [cytosol]

10. Cotransport of L-histidine and H+
   2 H+ [extracellular] + 2 L-Histidine [extracellular] <=> 2 H+ [cytosol] + 2 L-Histidine [cytosol]

11. Nonpolar-Amino-Acid-Transporting Atpase, EC 3.6.3.22
   L-Proline [extracellular] + H2O [extracellular] + ATP [cytosol] => ADP [cytosol] + Phosphate [cytosol] + H+ [cytosol] + L-Proline [cytosol]

12. Abc-Type Manganese Permease Complex, EC 3.6.3.35, 3.A.1.15.-, 7.2.2.c
   Mn2+ [extracellular] + H2O [extracellular] + ATP [cytosol] <=> Mn2+ [cytosol] + ADP [cytosol] + Phosphate [cytosol] + H+ [cytosol]

13. sulfate transport via sodium symport
   Sulfate [extracellular] + 2 Na+ [extracellular] <=> 2 Na+ [cytosol] + Sulfate [cytosol]

14. Riboflavin permease
   Riboflavin [extracellular] <=> Riboflavin [cytosol]

15. Cotransport of L-cysteine and H+
   2 L-Cysteine [extracellular] + 2 H+ [extracellular] <=> 2 H+ [cytosol] + 2 L-Cysteine [cytosol]

16. Vitamin B6 Transport (Plasma Membrane)
   Pyridoxol [extracellular] <=> Pyridoxol [cytosol]

17. Rxnbwi-115367.Ce
   Co2+ [extracellular] + H2O [extracellular] + ATP [cytosol] <=> ADP [cytosol] + Phosphate [cytosol] + H+ [cytosol] + Co2+ [cytosol]

18. Pantothenate transport via diffusion (extracellular to periplasm)
   PAN [extracellular] <=> PAN [cytosol]

19. Monosaccharide-Transporting Atpase, EC 3.6.3.17
   Thyminose [extracellular] + H2O [extracellular] + ATP [cytosol] => ADP [cytosol] + Phosphate [cytosol] + H+ [cytosol] + Thyminose [cytosol]

20. nitrite Reductase (Menaquinole-8, periplasm)
   Nitrite [extracellular] + H+ [extracellular] + 3 Menaquinol 8 [extracellular] => 2 H2O [cytosol] + NH3 [cytosol] + 3 Menaquinone 8 [cytosol]

21. Cotransport of L-methionine and H+
   2 L-Methionine [extracellular] + 2 H+ [extracellular] <=> 2 L-Methionine [cytosol] + 2 H+ [cytosol]

22. Folate Transport (Plasma Membrane)
   Folate [extracellular] <=> Folate [cytosol]

23. Mg2+-Importing Atpase, EC 3.6.3.2, 7.2.2.m
   H2O [extracellular] + ATP [cytosol] + Mg [extracellular] => ADP [cytosol] + Phosphate [cytosol] + H+ [cytosol] + Mg [cytosol]

24. Nonpolar-Amino-Acid-Transporting Atpase, EC 3.6.3.22
   L-Valine [extracellular] + H2O [extracellular] + ATP [cytosol] => ADP [cytosol] + Phosphate [cytosol] + H+ [cytosol] + L-Valine [cytosol]

25. Nonpolar-Amino-Acid-Transporting Atpase, EC 3.6.3.22
   H2O [extracellular] + ATP [cytosol] + L-Tryptophan [extracellular] => ADP [cytosol] + Phosphate [cytosol] + L-Tryptophan [cytosol] + H+ [cytosol]

26. calcium efflux  via ABC system, EC 3.6.3.-, 3.6.3.8, 7.2.2.h
   H2O [extracellular] + ATP [cytosol] + Ca2+ [extracellular] <=> Ca2+ [cytosol] + ADP [cytosol] + Phosphate [cytosol] + H+ [cytosol]

27. Light_rxn_1
   2 NADPH [cytosol] + O2 [cytosol] + 14 H+ [cytosol] => 2 H2O [extracellular] + 2 NADP [cytosol] + 12 H+ [extracellular]

28. Thiamine Transport Via Abc System, EC 7.6.2.p
   Thiamin [extracellular] + H2O [extracellular] + ATP [cytosol] => ADP [cytosol] + Phosphate [cytosol] + H+ [cytosol] + Thiamin [cytosol]

29. Cotransport of L-phenylalanine and H+
   2 L-Phenylalanine [extracellular] + 2 H+ [extracellular] <=> 2 L-Phenylalanine [cytosol] + 2 H+ [cytosol]

30. deoxyuridine transport via diffusion (extracellular to periplasm)
   Deoxyuridine [extracellular] <=> Deoxyuridine [cytosol]

31. D-Glucose Transport Via Pep:Pyr Pts
   D-Glucose [extracellular] + Phosphoenolpyruvate [cytosol] => Pyruvate [cytosol] + D-glucose-6-phosphate [cytosol]

32. Cotransport of L-alanine and H+
   2 L-Alanine [extracellular] + 2 H+ [extracellular] <=> 2 L-Alanine [cytosol] + 2 H+ [cytosol]

33. aspartate-glutamate peroxisomal shuttle
   L-Glutamate [extracellular] + L-Aspartate [extracellular] <=> L-Glutamate [cytosol] + L-Aspartate [cytosol]

34. L-threonine  via sodium symport (periplasm)
   L-Threonine [extracellular] + Na+ [extracellular] <=> L-Threonine [cytosol] + Na+ [cytosol]

35. sodium independent glutamine/arginine exchange
   L-Arginine [extracellular] + L-Glutamine [extracellular] <=> L-Arginine [cytosol] + L-Glutamine [cytosol]

36. Cotransport of L-serine and H+
   2 L-Serine [extracellular] + 2 H+ [extracellular] <=> 2 L-Serine [cytosol] + 2 H+ [cytosol]

37. Cotransport of L-glycine and H+
   2 Glycine [extracellular] + 2 H+ [extracellular] <=> 2 Glycine [cytosol] + 2 H+ [cytosol]

38. L-Isoleucine Transport In Via Sodium Symport
   L-Isoleucine [extracellular] + Na+ [extracellular] <=> L-Isoleucine [cytosol] + Na+ [cytosol]

39. L-Lysine Transport Out Via Proton Antiport Reversible
   L-Lysine [extracellular] + H+ [extracellular] <=> L-Lysine [cytosol] + H+ [cytosol]

40. Trans-Rxnbwi-115362.Ce.Maizeexp.Asn_Asn
   L-Asparagine [extracellular] <=> L-Asparagine [cytosol]

Subsystem: Transport